C5-Branched dibasic acid metabolism in Escherichia coli (strain ATCC 9637 / CCM 2024 / DSM 1116 / NCIMB 8666 / NRRL B-766 / W)
Subsystem of Path2Models BMID000000142511, a genome-scale metabolic model of Escherichia coli (strain ATCC 9637 / CCM 2024 / DSM 1116 / NCIMB 8666 / NRRL B-766 / W). It holds 5 reactions and 17 genes.
The model assigns no subsystems; reactions are grouped by the KEGG pathway of their KEGG reaction, so a group may be only a fragment of its pathway. Arrows are two-way because the pipeline did not curate directions.

1. R03898, EC 4.2.1.35
   H2O + citraconate(2-) <-> D-erythro-3-methylmalate(2-)  (intracellular)
   Genes: WFL_00350 or WFL_00355

2. (2R,3S)-3-methylmalate:NAD+ oxidoreductase, EC 1.1.1.85, 1.1.1.n5
   NADH(2-) + CO(2) + 2-oxobutanoate <-> D-erythro-3-methylmalate(2-) + NAD(+)  (intracellular)
   Genes: WFL_00360

3. (R)-2-Methylmalate hydro-lyase, EC 4.2.1.35
   H2O + citraconate(2-) <-> D-citramalate(2-)  (intracellular)
   Genes: WFL_00350 or WFL_00355

4. pyruvate:pyruvate acetaldehydetransferase (decarboxylating), EC 2.2.1.6, 4.1.3.18
   H(+) + 2 pyruvate <-> CO(2) + 2-acetyllactate  (intracellular)
   Genes: WFL_00375 or WFL_00380 or WFL_19390 or WFL_19395 or WFL_19850 or WFL_19855 or MetaCyc_GJE5_77_MONOMER or MetaCyc_GJE5_78_MONOMER or MetaCyc_GJE5_3958_MONOMER or MetaCyc_GJE5_3959_MONOMER or MetaCyc_GJE5_4057_MONOMER or MetaCyc_GJE5_4058_MONOMER

5. Itaconate:CoA ligase (ADP-forming), EC 6.2.1.5
   CoA + itaconate(2-) + ATP <-> itaconyl-CoA(5-) + ADP + phosphate  (intracellular)
   Genes: WFL_03815 or WFL_03820

Genes: WFL_00350, WFL_00355, WFL_00360, WFL_00375, WFL_00380, WFL_19390, WFL_19395, WFL_19850, WFL_19855, MetaCyc_GJE5_77_MONOMER, MetaCyc_GJE5_78_MONOMER, MetaCyc_GJE5_3958_MONOMER, MetaCyc_GJE5_3959_MONOMER, MetaCyc_GJE5_4057_MONOMER, MetaCyc_GJE5_4058_MONOMER, WFL_03815, WFL_03820